Escherichia coli str. K-12 substr. MG1655after shrinking model's content (Porthmeus/MeMoMe): Exchange/demand reaction
Organism: Escherichia coli str. K-12 substr. MG1655
28 reactions and 105 genes.

- H+ ⇌ in the extracellular. exchange reaction for proton, encoded by exchange_reaction.
- H2O ⇌ in the extracellular. H2O exchange, encoded by exchange_reaction.
- (S)-lactate → in the extracellular. L-Lactate exchange, encoded by exchange_reaction.
- → DNA replication in the cytoplasm. DNA replication, encoded by 511145.12.peg.1142 and 511145.12.peg.1323 and 511145.12.peg.191 and 511145.12.peg.2320 and 511145.12.peg.2505 and 511145.12.peg.3113 and 511145.12.peg.3122 and 511145.12.peg.3160 and 511145.12.peg.3823 and 511145.12.peg.3825 and 511145.12.peg.3826 and 511145.12.peg.3929 and 511145.12.peg.4054 and 511145.12.peg.4180 and 511145.12.peg.490 and 511145.12.peg.671.
- → Protein biosynthesis in the cytoplasm. Protein biosynthesis, encoded by (511145.12.peg.1132 and 511145.12.peg.1708 and 511145.12.peg.174 and 511145.12.peg.1784 and 511145.12.peg.1785 and 511145.12.peg.1786 and 511145.12.peg.1787 and 511145.12.peg.1789 and 511145.12.peg.1945 and 511145.12.peg.195 and 511145.12.peg.1956 and 511145.12.peg.20 and 511145.12.peg.202 and 511145.12.peg.2191 and 511145.12.peg.23 and 511145.12.peg.2495 and 511145.12.peg.2613 and 511145.12.peg.2704 and 511145.12.peg.2707 and 511145.12.peg.2787 and 511145.12.peg.2983 and 511145.12.peg.300 and 511145.12.peg.301 and 511145.12.peg.3159 and 511145.12.peg.3260 and 511145.12.peg.3279 and 511145.12.peg.3280 and 511145.12.peg.3327 and 511145.12.peg.3328 and 511145.12.peg.3381 and 511145.12.peg.3387 and 511145.12.peg.3389 and 511145.12.peg.3390 and 511145.12.peg.3391 and 511145.12.peg.3392 and 511145.12.peg.3394 and 511145.12.peg.3395 and 511145.12.peg.3396 and 511145.12.peg.3397 and 511145.12.peg.3398 and 511145.12.peg.3399 and 511145.12.peg.3400 and 511145.12.peg.3401 and 511145.12.peg.3402 and 511145.12.peg.3403 and 511145.12.peg.3404 and 511145.12.peg.3405 and 511145.12.peg.3406 and 511145.12.peg.3407 and 511145.12.peg.3408 and 511145.12.peg.3409 and 511145.12.peg.3410 and 511145.12.peg.3411 and 511145.12.peg.3412 and 511145.12.peg.3413 and 511145.12.peg.3414 and 511145.12.peg.3434 and 511145.12.peg.3435 and 511145.12.peg.3477 and 511145.12.peg.3673 and 511145.12.peg.3674 and 511145.12.peg.3756 and 511145.12.peg.3757 and 511145.12.peg.3827 and 511145.12.peg.4055 and 511145.12.peg.4097 and 511145.12.peg.4098 and 511145.12.peg.4099 and 511145.12.peg.4261 and 511145.12.peg.4332 and 511145.12.peg.4334 and 511145.12.peg.4335 and 511145.12.peg.4388 and 511145.12.peg.547 and 511145.12.peg.673 and 511145.12.peg.923 and 511145.12.peg.963) or (511145.12.peg.1132 and 511145.12.peg.1708 and 511145.12.peg.174 and 511145.12.peg.1784 and 511145.12.peg.1785 and 511145.12.peg.1786 and 511145.12.peg.1787 and 511145.12.peg.1789 and 511145.12.peg.1945 and 511145.12.peg.195 and 511145.12.peg.1956 and 511145.12.peg.20 and 511145.12.peg.202 and 511145.12.peg.2191 and 511145.12.peg.23 and 511145.12.peg.2495 and 511145.12.peg.2613 and 511145.12.peg.2704 and 511145.12.peg.2707 and 511145.12.peg.2787 and 511145.12.peg.2983 and 511145.12.peg.3159 and 511145.12.peg.3260 and 511145.12.peg.3279 and 511145.12.peg.3280 and 511145.12.peg.3327 and 511145.12.peg.3328 and 511145.12.peg.3381 and 511145.12.peg.3387 and 511145.12.peg.3389 and 511145.12.peg.3390 and 511145.12.peg.3391 and 511145.12.peg.3392 and 511145.12.peg.3394 and 511145.12.peg.3395 and 511145.12.peg.3396 and 511145.12.peg.3397 and 511145.12.peg.3398 and 511145.12.peg.3399 and 511145.12.peg.3400 and 511145.12.peg.3401 and 511145.12.peg.3402 and 511145.12.peg.3403 and 511145.12.peg.3404 and 511145.12.peg.3405 and 511145.12.peg.3406 and 511145.12.peg.3407 and 511145.12.peg.3408 and 511145.12.peg.3409 and 511145.12.peg.3410 and 511145.12.peg.3411 and 511145.12.peg.3412 and 511145.12.peg.3413 and 511145.12.peg.3414 and 511145.12.peg.3434 and 511145.12.peg.3435 and 511145.12.peg.3477 and 511145.12.peg.3673 and 511145.12.peg.3674 and 511145.12.peg.3756 and 511145.12.peg.3757 and 511145.12.peg.3827 and 511145.12.peg.4055 and 511145.12.peg.4097 and 511145.12.peg.4098 and 511145.12.peg.4099 and 511145.12.peg.4332 and 511145.12.peg.4334 and 511145.12.peg.4335 and 511145.12.peg.4388 and 511145.12.peg.547 and 511145.12.peg.673 and 511145.12.peg.923 and 511145.12.peg.963) or (511145.12.peg.1132 and 511145.12.peg.1708 and 511145.12.peg.174 and 511145.12.peg.1784 and 511145.12.peg.1785 and 511145.12.peg.1786 and 511145.12.peg.1787 and 511145.12.peg.1789 and 511145.12.peg.1945 and 511145.12.peg.195 and 511145.12.peg.1956 and 511145.12.peg.20 and 511145.12.peg.202 and 511145.12.peg.2191 and 511145.12.peg.23 and 511145.12.peg.2495 and 511145.12.peg.2613 and 511145.12.peg.2704 and 511145.12.peg.2707 and 511145.12.peg.2787 and 511145.12.peg.3159 and 511145.12.peg.3260 and 511145.12.peg.3279 and 511145.12.peg.3280 and 511145.12.peg.3327 and 511145.12.peg.3328 and 511145.12.peg.3381 and 511145.12.peg.3387 and 511145.12.peg.3389 and 511145.12.peg.3390 and 511145.12.peg.3391 and 511145.12.peg.3392 and 511145.12.peg.3394 and 511145.12.peg.3395 and 511145.12.peg.3396 and 511145.12.peg.3397 and 511145.12.peg.3398 and 511145.12.peg.3399 and 511145.12.peg.3400 and 511145.12.peg.3401 and 511145.12.peg.3402 and 511145.12.peg.3403 and 511145.12.peg.3404 and 511145.12.peg.3405 and 511145.12.peg.3406 and 511145.12.peg.3407 and 511145.12.peg.3408 and 511145.12.peg.3409 and 511145.12.peg.3410 and 511145.12.peg.3411 and 511145.12.peg.3412 and 511145.12.peg.3413 and 511145.12.peg.3414 and 511145.12.peg.3434 and 511145.12.peg.3435 and 511145.12.peg.3477 and 511145.12.peg.3673 and 511145.12.peg.3674 and 511145.12.peg.3756 and 511145.12.peg.3757 and 511145.12.peg.3827 and 511145.12.peg.4055 and 511145.12.peg.4097 and 511145.12.peg.4098 and 511145.12.peg.4099 and 511145.12.peg.4261 and 511145.12.peg.4332 and 511145.12.peg.4334 and 511145.12.peg.4335 and 511145.12.peg.4388 and 511145.12.peg.547 and 511145.12.peg.673 and 511145.12.peg.923 and 511145.12.peg.963).
- → RNA transcription in the cytoplasm. RNA transcription, encoded by 511145.12.peg.2420 and 511145.12.peg.2669 and 511145.12.peg.2705 and 511145.12.peg.3149 and 511145.12.peg.3162 and 511145.12.peg.3264 and 511145.12.peg.3388 and 511145.12.peg.3725 and 511145.12.peg.3828 and 511145.12.peg.4100 and 511145.12.peg.4101.
Boundary reactions, extracellular, leaves the system: acetate; D-alanine; L-alanine; carbon dioxide; ethanol; Formate; Hydrogen; (R)-lactate; Nicotinate; Ammonium; Diphosphate; L-tryptophan.
Boundary reactions, extracellular, both ways: Adenosine; calcium(2+); Chloride; D-glucose; Guanosine; NMN; O2; hydrogenphosphate; thiosulfate(2-).
Boundary reactions, cytoplasm, both ways: Produced biomass.

Genes: exchange_reaction, 511145.12.peg.1142, 511145.12.peg.1323, 511145.12.peg.191, 511145.12.peg.2320, 511145.12.peg.2505, 511145.12.peg.3113, 511145.12.peg.3122, 511145.12.peg.3160, 511145.12.peg.3823, 511145.12.peg.3825, 511145.12.peg.3826, 511145.12.peg.3929, 511145.12.peg.4054, 511145.12.peg.4180, 511145.12.peg.490, 511145.12.peg.671, 511145.12.peg.1132, 511145.12.peg.1708, 511145.12.peg.174, 511145.12.peg.1784, 511145.12.peg.1785, 511145.12.peg.1786, 511145.12.peg.1787, 511145.12.peg.1789, 511145.12.peg.1945, 511145.12.peg.195, 511145.12.peg.1956, 511145.12.peg.20, 511145.12.peg.202, 511145.12.peg.2191, 511145.12.peg.23, 511145.12.peg.2495, 511145.12.peg.2613, 511145.12.peg.2704, 511145.12.peg.2707, 511145.12.peg.2787, 511145.12.peg.2983, 511145.12.peg.300, 511145.12.peg.301, 511145.12.peg.3159, 511145.12.peg.3260, 511145.12.peg.3279, 511145.12.peg.3280, 511145.12.peg.3327, 511145.12.peg.3328, 511145.12.peg.3381, 511145.12.peg.3387, 511145.12.peg.3389, 511145.12.peg.3390, 511145.12.peg.3391, 511145.12.peg.3392, 511145.12.peg.3394, 511145.12.peg.3395, 511145.12.peg.3396, 511145.12.peg.3397, 511145.12.peg.3398, 511145.12.peg.3399, 511145.12.peg.3400, 511145.12.peg.3401, 511145.12.peg.3402, 511145.12.peg.3403, 511145.12.peg.3404, 511145.12.peg.3405, 511145.12.peg.3406, 511145.12.peg.3407, 511145.12.peg.3408, 511145.12.peg.3409, 511145.12.peg.3410, 511145.12.peg.3411, 511145.12.peg.3412, 511145.12.peg.3413, 511145.12.peg.3414, 511145.12.peg.3434, 511145.12.peg.3435, 511145.12.peg.3477, 511145.12.peg.3673, 511145.12.peg.3674, 511145.12.peg.3756, 511145.12.peg.3757, 511145.12.peg.3827, 511145.12.peg.4055, 511145.12.peg.4097, 511145.12.peg.4098, 511145.12.peg.4099, 511145.12.peg.4261, 511145.12.peg.4332, 511145.12.peg.4334, 511145.12.peg.4335, 511145.12.peg.4388, 511145.12.peg.547, 511145.12.peg.673, 511145.12.peg.923, 511145.12.peg.963, 511145.12.peg.2420, 511145.12.peg.2669, 511145.12.peg.2705, 511145.12.peg.3149, 511145.12.peg.3162, 511145.12.peg.3264, 511145.12.peg.3388, 511145.12.peg.3725, 511145.12.peg.3828, 511145.12.peg.4100, 511145.12.peg.4101